blankName (saracardoso/Metabolic_Models): Nucleotide metabolism
Organism: Homo sapiens
118 reactions and 159 genes.

1. MAR03965, EC 3.6.1.23
   dUDP + H2O -> dUMP + H+ + Pi  (cytosol)
   Genes: DUT

2. MAR03968, EC 2.7.4.9
   ADP + dUDP <-> ATP + dUMP  (cytosol)
   Genes: DTYMK

3. MAR03966, EC 3.6.1.19
   ATP + H2O -> AMP + H+ + PPi  (mitochondria)
   Genes: ITPA

4. MAR03967, EC 2.7.4.14
   CDP + GDP <-> CMP + GTP  (cytosol)
   Genes: CMPK1

5. MAR03999, EC 3.6.1.5
   ADP + H2O -> AMP + H+ + Pi  (extracellular)
   Genes: ENTPD1 or ENTPD3 or ENTPD8
   Evidence: PMID 11278936 Closed in the default model.

6. MAR04024, EC 2.7.4.14, 2.7.4.25
   ADP + CDP <-> ATP + CMP  (cytosol)
   Genes: CMPK1
   Evidence: PMID 10462544, 11912132, 132087, 7581800, 8867780

7. MAR04026, EC 2.7.4.14
   ADP + CDP <-> ATP + CMP  (mitochondria)
   Genes: CMPK2
   Evidence: PMID 10462544, 11912132, 132087, 7581800, 8867780

8. MAR04054, EC 2.7.1.21
   ATP + thymidine -> ADP + dTMP + H+  (cytosol)
   Genes: TK1
   Evidence: PMID 1063125, 14519855, 3457791

9. MAR04061, EC 3.6.1.39, 3.6.1.5
   H2O + UTP -> H+ + Pi + UDP  (extracellular)
   Genes: ENTPD1 or ENTPD3 or ENTPD8
   Evidence: PMID 15652174, 16752921, 17095758

10. MAR04083
   adenosine + ATP -> ADP + AMP + H+  (mitochondria)
   Genes: ADK or DCK

11. MAR04136, EC 3.6.5.1, 3.6.5.2, 3.6.5.3, 3.6.5.4, 3.6.5.5, 3.6.5.6
   GTP + H2O -> GDP + H+ + Pi  (extracellular)
   Genes: ENTPD2 or DNM2 or DNM1L or EEF1A2 or DNM1 or ENTPD1 or EFL1 or EEF1A1 or GFM2 or EEF2 or ENTPD3 or GFM1 or CANT1 or TUFM or ENTPD5 or ENTPD8 or ENTPD4 or ENTPD6 or DNM3
   Evidence: PMID 15652174, 16752921, 17095758

12. MAR04180, EC 2.7.1.48
   ATP + cytidine -> ADP + CMP + H+  (cytosol)
   Genes: UCK1 or UCK2 or UCKL1
   Evidence: PMID 132087, 64250

13. MAR04185, EC 2.7.7.4
   ATP + H+ + sulfate -> adenylyl sulfate + PPi  (cytosol)
   Genes: PAPSS1 or PAPSS2
   Evidence: PMID 10679223 Closed in the default model.

14. MAR04186, EC 2.7.1.25
   adenylyl sulfate + ATP -> ADP + H+ + PAPS  (cytosol)
   Genes: PAPSS1 or PAPSS2
   Evidence: PMID 10679223, 11931637

15. MAR04342, EC 3.6.1.5, 3.6.1.6
   H2O + IDP -> H+ + IMP + Pi  (extracellular)
   Genes: ENTPD2 or ENTPD1 or ENTPD3 or CANT1 or ENTPD5 or ENTPD8 or ENTPD4 or ENTPD6
   Evidence: PMID 15652174, 16752921, 17095758 Closed in the default model.

16. MAR04344, EC 1.3.1.1
   5,6-Dihydrouracil + NAD+ -> H+ + NADH + uracil  (cytosol)
   Evidence: PMID 1260500 Closed in the default model.

17. MAR04680, EC 2.4.2.3
   2-deoxy-D-ribose-1-phosphate + uracil <-> deoxyuridine + Pi  (cytosol)
   Genes: UPP2 or UPP1
   Evidence: PMID 14038100, 14156740, 6198074, 7838140

18. MAR04641, EC 2.7.1.21
   ATP + deoxyuridine -> ADP + dUMP + H+  (cytosol)
   Genes: TK1
   Evidence: PMID 1063125, 16630572, 3457791

19. MAR04483, EC 2.7.1.21
   ATP + thymidine -> ADP + dTMP + H+  (mitochondria)
   Genes: TK2
   Evidence: PMID 1063125, 14519855, 3457791

20. MAR04516, EC 3.6.1.12
   dCDP + H2O -> dCMP + H+ + Pi  (cytosol)
   Genes: DCTPP1
   Evidence: PMID 6121703

21. MAR04507, EC 3.5.4.12
   dCMP + H2O -> dUMP + NH3  (cytosol)
   Genes: DCTD
   Evidence: PMID 8448179

22. MAR08450, EC 2.7.4.14
   dCDP + dGDP <-> dCMP + dGTP  (cytosol)
   Genes: CMPK1

23. MAR08452, EC 2.7.4.14
   2 dCDP <-> dCMP + dCTP  (cytosol)
   Genes: CMPK1

24. MAR08454, EC 2.7.4.14
   dADP + dCDP <-> dATP + dCMP  (cytosol)
   Genes: CMPK1

25. MAR07160, EC 2.7.7.7
   0.3 dATP + 0.2 dCTP + 0.2 dGTP + 0.3 dTTP -> DNA + PPi  (cytosol)
   Genes: (POLE4 and POLE3) or (POLD1 and POLD3 and POLD2 and POLD4) or (POLA2 and POLA1) or (POLA2 and POLD1 and POLD3 and POLE2 and POLA1 and POLD2 and POLE4 and POLE3 and POLD4 and POLE) or REV3L or POLQ or POLB or POLI or RFC5 or TENT4A or POLK or POLM or POLN or MYBBP1A or POLG or POLL or POLH or POLG2

26. MAR07163, EC 3.1.11.2
   DNA + H2O -> 0.3 dAMP + 0.2 dCMP + 0.2 dGMP + 0.3 dTMP + H+  (cytosol)
   Genes: (RAD1 and RAD9A) or ATRIP or TREX2 or TREX1

27. MAR07802, EC 2.7.4.3
   2 dADP <-> dAMP + dATP  (cytosol)
   Genes: AK5

28. MAR07869, EC 2.7.4.14
   dADP + UDP <-> dATP + UMP  (cytosol)
   Genes: CMPK1

29. MAR08469, EC 2.7.4.14
   CDP + dADP <-> CMP + dATP  (cytosol)
   Genes: CMPK1

30. MAR07863, EC 2.7.4.14
   CDP + UDP <-> CTP + UMP  (cytosol)
   Genes: CMPK1

31. MAR07161, EC 2.7.7.6, 2.7.7.19, 2.7.7.52
   0.18 ATP + 0.3 CTP + 0.34 GTP + 0.18 UTP -> PPi + RNA  (cytosol)
   Genes: (POLR3G or POLR3GL) and (PAPOLA or PAPOLG or TENT2 or PAPOLB) and (TUT7 or TUT4 or TUT1) and POLR2J and POLR3B and POLR2B and POLR3E and POLR1H and POLR1A and POLR2E and POLRMT and POLR2F and POLR3H and POLR2C and POLR2I and MTPAP and POLR1B and POLR3F and POLR1E and POLR2D and POLR2K and POLR3A and POLR3K and POLR2H and POLR2G and POLR3D and POLR1C and POLR2L and POLR2A and POLR3C and POLR1D Closed in the default model.

32. MAR07164, EC 3.1.11.2
   H2O + RNA -> 0.18 AMP + 0.3 CMP + 0.34 GMP + H+ + 0.18 UMP  (cytosol)
   Genes: (RAD1 and RAD9A) or ATRIP or TREX2 or TREX1

33. MAR07865, EC 2.7.4.14
   2 UDP <-> UMP + UTP  (cytosol)
   Genes: CMPK1

34. MAR07867, EC 2.7.4.14
   GDP + UDP <-> GTP + UMP  (cytosol)
   Genes: CMPK1

35. MAR07871, EC 2.7.4.14
   dCDP + UDP <-> dCTP + UMP  (cytosol)
   Genes: CMPK1

36. MAR08471, EC 2.7.4.14
   CDP + dCDP <-> CMP + dCTP  (cytosol)
   Genes: CMPK1

37. MAR07873, EC 2.7.4.14
   dGDP + UDP <-> dGTP + UMP  (cytosol)
   Genes: CMPK1

38. MAR08448, EC 2.7.4.14
   CDP + dGDP <-> CMP + dGTP  (cytosol)
   Genes: CMPK1

39. MAR08456, EC 2.7.4.14
   dCDP + UDP <-> dCMP + UTP  (cytosol)
   Genes: CMPK1

40. MAR08463, EC 2.7.4.14
   CDP + dCDP <-> CTP + dCMP  (cytosol)
   Genes: CMPK1

41. MAR08465, EC 2.7.4.14
   2 CDP <-> CMP + CTP  (cytosol)
   Genes: CMPK1

42. MAR08467, EC 2.7.4.14
   CDP + UDP <-> CMP + UTP  (cytosol)
   Genes: CMPK1

43. MAR04601, EC 2.7.1.113
   ATP + deoxyguanosine -> ADP + dGMP + H+  (mitochondria)
   Genes: DGUOK
   Evidence: PMID 15748706

44. MAR08481
   dADP + dGDP <-> dATP + dGMP  (mitochondria)

45. MAR04633, EC 2.7.1.76
   ATP + deoxyadenosine -> ADP + dAMP + H+  (cytosol)
   Genes: ADA
   Evidence: PMID 11812127, 202960

46. MAR04806, EC 2.1.2.2
   10-formyl-THF + GAR -> H+ + N-formyl-GAR + THF  (cytosol)
   Genes: GART
   Evidence: PMID 11381136, 4084560, 9265631

47. MAR05394, EC 3.5.4.15
   guanosine + H2O -> NH3 + xanthosine  (cytosol)
   Evidence: PMID 10348987, 14725335 Closed in the default model.

48. MAR07162, EC 2.7.7.8
   0.18 ADP + 0.3 CDP + 0.34 GDP + 0.18 UDP -> Pi + RNA  (cytosol)
   Genes: (POLR3G or POLR3GL) and (PAPOLA or PAPOLG or TENT2 or PAPOLB) and (TUT7 or TUT4 or TUT1) and POLR2J and POLR3B and POLR2B and POLR3E and POLR1H and POLR1A and POLR2E and POLRMT and POLR2F and POLR3H and POLR2C and POLR2I and MTPAP and POLR1B and POLR3F and POLR1E and POLR2D and POLR2K and POLR3A and POLR3K and POLR2H and POLR2G and POLR3D and POLR1C and POLR2L and POLR2A and POLR3C and POLR1D

49. MAR07713, EC 3.1.3.5
   AMP + H2O -> adenosine + Pi  (lysosome)
   Genes: NT5C2 or NT5C1A or NT5C3A or NT5C or NT5E or NT5C3B or NT5C1B or NT5M or NT5C1B-RDH14

50. MAR07716, EC 3.1.3.5
   H2O + UMP -> Pi + uridine  (lysosome)
   Genes: NT5C2 or NT5C1A or NT5C3A or NT5C or NT5E or NT5C3B or NT5C1B or NT5M or NT5C1B-RDH14

51. MAR07721, EC 3.1.3.5
   CMP + H2O -> cytidine + Pi  (lysosome)
   Genes: NT5C2 or NT5C1A or NT5C3A or NT5C or NT5E or NT5C3B or NT5C1B or NT5M or NT5C1B-RDH14

52. MAR07725, EC 3.1.3.-
   dTMP + H2O -> Pi + thymidine  (lysosome)
   Genes: NT5C2 or NT5C1A or NT5C3A or NT5C or NT5E or NT5C3B or NT5C1B or NT5M or NT5C1B-RDH14

53. MAR07728, EC 3.1.3.5
   GMP + H2O -> guanosine + Pi  (lysosome)
   Genes: NT5C2 or NT5C1A or NT5C3A or NT5C or NT5E or NT5C3B or NT5C1B or NT5M or NT5C1B-RDH14

54. MAR07800, EC 2.7.4.3
   ADP + GDP -> AMP + GTP  (cytosol)
   Genes: AK5 Closed in the default model.

55. MAR07801, EC 2.7.4.10
   ADP + GDP <-> AMP + GTP  (mitochondria)
   Genes: AK3

56. MAR07866, EC 2.7.4.14
   2 UDP <-> UMP + UTP  (nucleus)
   Genes: CMPK1

57. MAR07864, EC 2.7.4.14
   CDP + UDP <-> CTP + UMP  (nucleus)
   Genes: CMPK1

58. MAR07885, EC 2.7.4.6
   ADP + CTP <-> ATP + CDP  (nucleus)
   Genes: NME1-NME2 or NME1 or NME2

59. MAR08449, EC 2.7.4.14
   CDP + dGDP <-> CMP + dGTP  (nucleus)
   Genes: CMPK1

60. MAR07874, EC 2.7.4.14
   dGDP + UDP <-> dGTP + UMP  (nucleus)
   Genes: CMPK1

61. MAR07888, EC 2.7.4.6
   ADP + dGTP <-> ATP + dGDP  (nucleus)
   Genes: NME1-NME2 or NME1 or NME2

62. MAR08451, EC 2.7.4.14
   dCDP + dGDP <-> dCMP + dGTP  (nucleus)
   Genes: CMPK1

63. MAR08453, EC 2.7.4.14
   2 dCDP <-> dCMP + dCTP  (nucleus)
   Genes: CMPK1

64. MAR08455, EC 2.7.4.14
   dADP + dCDP <-> dATP + dCMP  (nucleus)
   Genes: CMPK1

65. MAR07870, EC 2.7.4.14
   dADP + UDP <-> dATP + UMP  (nucleus)
   Genes: CMPK1

66. MAR07892, EC 2.7.4.6
   ADP + dATP <-> ATP + dADP  (nucleus)
   Genes: NME1-NME2 or NME1 or NME2

67. MAR08470, EC 2.7.4.14
   CDP + dADP <-> CMP + dATP  (nucleus)
   Genes: CMPK1

68. MAR07868, EC 2.7.4.14
   GDP + UDP <-> GTP + UMP  (nucleus)
   Genes: CMPK1

69. MAR07872, EC 2.7.4.14
   dCDP + UDP <-> dCTP + UMP  (nucleus)
   Genes: CMPK1

70. MAR07891, EC 2.7.4.6
   ADP + dCTP <-> ATP + dCDP  (nucleus)
   Genes: NME1-NME2 or NME1 or NME2

71. MAR08457, EC 2.7.4.14
   dCDP + UDP <-> dCMP + UTP  (nucleus)
   Genes: CMPK1

72. MAR08459, EC 2.7.4.14
   ADP + dCDP <-> ATP + dCMP  (nucleus)
   Genes: CMPK1

73. MAR08460, EC 2.7.4.14
   CDP + dCDP <-> CTP + dCMP  (nucleus)
   Genes: CMPK1

74. MAR08466, EC 2.7.4.14
   2 CDP <-> CMP + CTP  (nucleus)
   Genes: CMPK1

75. MAR08462, EC 2.7.4.14
   dCDP + GDP <-> dCMP + GTP  (nucleus)
   Genes: CMPK1

76. MAR08478, EC 2.7.1.74
   ADP + dCMP + H+ <-> ATP + deoxycytidine  (nucleus)
   Genes: DCK

77. MAR08479, EC 2.7.1.74
   dCMP + H+ + UDP <-> deoxycytidine + UTP  (nucleus)
   Genes: DCK

78. MAR08480, EC 3.5.4.5
   deoxycytidine + H2O -> deoxyuridine + NH3  (nucleus)
   Genes: AICDA Closed in the default model.

79. MAR07884, EC 2.7.4.6
   ADP + UTP <-> ATP + UDP  (nucleus)
   Genes: NME1-NME2 or NME1 or NME2

80. MAR08468, EC 2.7.4.14
   CDP + UDP <-> CMP + UTP  (nucleus)
   Genes: CMPK1

81. MAR08472, EC 2.7.4.14
   CDP + dCDP <-> CMP + dCTP  (nucleus)
   Genes: CMPK1

82. MAR07876, EC 2.7.4.14
   ADP + UDP <-> ATP + UMP  (nucleus)
   Genes: CMPK1

83. MAR08458, EC 2.7.4.14
   ADP + CDP <-> ATP + CMP  (nucleus)
   Genes: CMPK1

84. MAR08464, EC 2.7.4.14
   CDP + GDP <-> CMP + GTP  (nucleus)
   Genes: CMPK1

85. MAR07875, EC 2.7.4.14
   ADP + UDP <-> ATP + UMP  (mitochondria)
   Genes: CMPK2

86. MAR07717
   H2O + UMP -> Pi + uridine  (mitochondria)
   Genes: NT5C2 or NT5C1A or NT5C3A or NT5C or NT5E or NT5C3B or NT5C1B or NT5M or NT5C1B-RDH14

87. MAR07878, EC 2.7.4.6
   ADP + dITP <-> ATP + dIDP  (cytosol)
   Genes: NME1-NME2 or NME3 or NME4 or NME5 or NME7 or NME6 or NME1 or NME2

88. MAR07879, EC 3.6.1.19
   dITP + H2O -> dIMP + H+ + PPi  (cytosol)
   Genes: ITPA

89. MAR07880, EC 3.1.3.-
   dIMP + H2O -> deoxyinosine + Pi  (cytosol)
   Genes: NT5C

90. MAR07881, EC 2.7.4.6
   ADP + dITP <-> ATP + dIDP  (nucleus)
   Genes: NME1-NME2 or NME1 or NME2

91. MAR07882, EC 2.7.4.6
   ADP + GTP <-> ATP + GDP  (nucleus)
   Genes: NME1-NME2 or NME1 or NME2

92. MAR07883, EC 2.7.4.6
   ADP + UTP <-> ATP + UDP  (mitochondria)
   Genes: NME1-NME2 or NME3 or NME4 or NME5 or NME7 or AK9 or NME6 or NME1 or NME2

93. MAR07886, EC 2.7.4.6
   ADP + dTTP <-> ATP + dTDP  (mitochondria)
   Genes: NME1-NME2 or NME3 or NME4 or NME5 or NME7 or AK9 or NME6 or NME1 or NME2

94. MAR07887, EC 2.7.4.6
   ADP + dTTP <-> ATP + dTDP  (nucleus)
   Genes: NME1-NME2 or NME1 or NME2

95. MAR07889, EC 2.7.4.6
   ADP + dUTP <-> ATP + dUDP  (nucleus)
   Genes: NME1-NME2 or NME1 or NME2

96. MAR07890, EC 2.7.4.6
   ADP + dCTP <-> ATP + dCDP  (mitochondria)
   Genes: NME1-NME2 or NME3 or NME4 or NME5 or NME7 or AK9 or NME6 or NME1 or NME2

97. MAR07893, EC 2.7.4.6
   ADP + ITP <-> ATP + IDP  (nucleus)
   Genes: NME1-NME2 or NME1 or NME2

98. MAR08083, EC 3.1.4.35
   cGMP + H2O -> GMP + H+  (nucleus)
   Genes: PDE4A or PDE8A or PDE6C or PDE4C or PDE10A or PDE8B or PDE4D or PDE1A or PDE1B or PDE11A or PDE6A or PDE6B or IL18BP or PDE5A or PDE6H or PDE3B or PDE1C or PDE6D or PDE9A or PDE7B or PDE3A or PDE4B or PDE6G or PDE2A or PDE7A Closed in the default model.

99. MAR08085, EC 3.1.4.17
   cGMP + H2O -> GMP + H+  (Golgi apparatus)
   Genes: PDE4A or PDE8A or PDE6C or PDE4C or PDE10A or PDE8B or PDE4D or PDE1A or PDE1B or PDE11A or PDE6A or PDE6B or IL18BP or PDE5A or PDE6H or PDE3B or PDE1C or PDE6D or PDE9A or PDE7B or PDE3A or PDE4B or PDE6G or PDE2A or PDE7A Closed in the default model.

100. MAR08087, EC 3.1.4.17
   cAMP + H2O -> AMP + H+  (Golgi apparatus)
   Genes: PDE4A or PDE8A or PDE6C or PDE4C or PDE10A or PDE8B or PDE4D or PDE1A or PDE1B or PDE11A or PDE6A or PDE6B or IL18BP or PDE5A or PDE6H or PDE3B or PDE1C or PDE6D or PDE9A or PDE7B or PDE3A or PDE4B or PDE6G or PDE2A or PDE7A Closed in the default model.

101. MAR08443, EC 3.6.1.13
   ADP-glucose + H2O -> AMP + glucose-1-phosphate + 2 H+  (cytosol)
   Genes: NUDT5 or ADPRM or NUDT9

102. MAR08444, EC 3.6.1.13
   ADP-mannose + H2O -> AMP + 2 H+ + mannose-1-phosphate  (cytosol)
   Genes: NUDT5 or ADPRM or NUDT9

103. MAR08445
   ATP + cytidine -> ADP + CMP + H+  (mitochondria)
   Genes: UCK1 or UCK2 or UCKL1

104. MAR08446, EC 3.5.4.5
   cytidine + H2O -> NH3 + uridine  (nucleus)
   Genes: AICDA Closed in the default model.

105. MAR08461, EC 2.7.4.3
   dCDP + GDP -> dCMP + GTP  (cytosol)
   Genes: AK5 Closed in the default model.

106. MAR08473, EC 3.5.4.4
   deoxyadenosine + H2O -> deoxyinosine + NH3  (extracellular)
   Genes: ADA

107. MAR08474, EC 3.6.1.5, 3.6.1.6, 3.6.1.42
   ATP + 2 H2O -> AMP + 2 H+ + 2 Pi  (extracellular)
   Genes: ENTPD2 or ENTPD1 or ENTPD3 or CANT1 or ENTPD5 or ENTPD8 or ENTPD4 or ENTPD6 Closed in the default model.

108. MAR08477
   ADP + dCMP + H+ <-> ATP + deoxycytidine  (mitochondria)
   Genes: DCK

109. MAR08482, EC 1.8.1.9
   H+ + NADPH + oxidized thioredoxin -> NADP+ + thioredoxin  (mitochondria)
   Genes: TXNRD2 or TXNRD3 or TXNRD1

110. MAR08483, EC 3.6.1.23
   dUTP + H2O -> dUMP + H+ + PPi  (nucleus)
   Genes: DUT

111. MAR08485, EC 3.6.1.6
   H2O + UDP -> H+ + Pi + UMP  (Golgi apparatus)
   Genes: CANT1 or ENTPD4 or ENTPD6

112. MAR08486, EC 2.4.2.1
   adenosine + Pi <-> adenine + ribose-1-phosphate  (cytosol)
   Genes: PNP

113. MAR08487, EC 3.1.3.5
   H2O + UMP -> Pi + uridine  (extracellular)
   Genes: NT5C3A or NT5E

114. MAR08488, EC 3.6.1.19
   H2O + XTP -> H+ + PPi + xanthosine-5-phosphate  (cytosol)
   Genes: ITPA

115. MAR08489, EC 3.6.1.19
   H2O + ITP -> H+ + IMP + PPi  (cytosol)
   Genes: ITPA

116. MAR04640, EC 2.7.4.4, 2.7.4.9
   ATP + dUMP -> ADP + dUDP  (mitochondria)
   Genes: DTYMK
   Evidence: PMID 13363863, 13363863

117. MAR06625, EC 2.7.1.21
   ATP + deoxyuridine -> ADP + dUMP + H+  (mitochondria)
   Genes: TK2

118. MAR06626, EC 3.1.3.-
   dUMP + H2O -> deoxyuridine + Pi  (mitochondria)
   Genes: NT5C or NT5M